SRR9205701.asm1 (Gibbons-Lab/2021_microbiome_course_data): Pentose and glucuronate interconversions
Organism: an organism or community that the file does not name
3 reactions and 2 genes.
The model file names no subsystems; reactions are grouped by the subsystem or pathway that their identifiers have in BiGG, VMH, KEGG or MetaCyc, so a group may be only a fragment of its pathway.

- Alpha-L-Arabinan (3 subunits) + 2 H2O → 3 L-Arabinose in the extracellular space. Alpha-N-arabinofuranosidase, encoded by k141_34_21. MetaNetX MNXR95166.
- D-Arabitol [extracellular space] + H+ [extracellular space] → D-Arabitol [cytosol] + H+ [cytosol]. D-arabinitol transport in via proton symporter, encoded by k141_71_203. MetaNetX MNXR95189.
- D-Arabitol + NAD+ ⇌ H+ + NADH + D-Xylulose in the cytosol. D-arabitol dehydrogenase (EC 1.1.1.11), no gene assigned. Rhea 17921, 17922; KEGG R05604; MetaNetX MNXR95188.